Pathway: Biosynthesis of cofactors - Dyella telluris (part 2 of 2)
KEGG pathway dtl01240
Organism: Dyella telluris (Prokaryotes > Bacteria > other Gammaproteobacteria > Dyella)
Projected from a reference pathway through KEGG orthologs, so not all of it need apply to this organism.

## Lipoic acid biosynthesis, plants and bacteria, octanoyl-ACP => dihydrolipoyl-E2/H (module M00881, complete in this genome)
3. From the substrate of step 1: Octanoyl-[acp] => [Glycine cleavage system H]-N6-octanoyl-L-lysine. Octanoyl-[acp] + Glycine cleavage system H <=> [Glycine cleavage system H]-N6-octanoyl-L-lysine + Acyl-carrier protein (R12428, EC 2.3.1.181). Catalysed by lipoyl(octanoyl) transferase: lipB.
4. [Glycine cleavage system H]-N6-octanoyl-L-lysine => Dihydrolipoylprotein. [Glycine cleavage system H]-N6-octanoyl-L-lysine + [Fe-S] cluster scaffold protein carrying a [4Fe-4S]2+ cluster + 2 S-Adenosyl-L-methionine + 2 Reduced [2Fe-2S] ferredoxin + 8 H+ <=> Dihydrolipoylprotein + [Fe-S] cluster scaffold protein + 2 Hydrogen sulfide + 4 Fe2+ + 2 L-Methionine + 2 5'-Deoxyadenosine + 2 Oxidized [2Fe-2S] ferredoxin (R12424, EC 2.8.1.8). Catalysed by lipoyl synthase: lipA.

## Glutathione biosynthesis, glutamate => glutathione (module M00118, complete in this genome)
1. L-Glutamate => gamma-L-Glutamyl-L-cysteine. ATP + L-Glutamate + L-Cysteine <=> ADP + Orthophosphate + gamma-L-Glutamyl-L-cysteine (R00894, EC 6.3.2.2). Catalysed by glutamate---cysteine ligase: H8F01_12090.
2. gamma-L-Glutamyl-L-cysteine => Glutathione. ATP + gamma-L-Glutamyl-L-cysteine + Glycine <=> ADP + Orthophosphate + Glutathione (R00497, EC 6.3.2.3). Catalysed by glutathione synthase: gshB (H8F01_14520).

## Ubiquinone biosynthesis, prokaryotes, chorismate (+ polyprenyl-PP) => ubiquinol (module M00117, partly present)
1. Chorismate <=> 4-Hydroxybenzoate. 4-Hydroxybenzoate + Pyruvate <=> Chorismate (R01302, EC 4.1.3.40). Catalysed by chorismate lyase / 3-hydroxybenzoate synthase: H8F01_09220.
2. 4-Hydroxybenzoate + all-trans-Polyprenyl diphosphate => 4-Hydroxy-3-polyprenylbenzoate. all-trans-Polyprenyl diphosphate + 4-Hydroxybenzoate <=> 4-Hydroxy-3-polyprenylbenzoate + Diphosphate (R05000, EC 2.5.1.39). Catalysed by 4-hydroxybenzoate polyprenyltransferase: ubiA (H8F01_10840).
3. 4-Hydroxy-3-polyprenylbenzoate => 2-Polyprenylphenol. Reaction R04985. No gene is listed for this step.
4. 2-Polyprenylphenol => 2-Polyprenyl-6-hydroxyphenol. 2-Polyprenylphenol + NADPH + H+ + Oxygen <=> 2-Polyprenyl-6-hydroxyphenol + NADP+ + H2O (R08768, EC 1.14.13.240). Catalysed by 2-polyprenylphenol 6-hydroxylase: H8F01_13235.
5. 2-Polyprenyl-6-hydroxyphenol => 2-Polyprenyl-6-methoxyphenol. 2-Polyprenyl-6-hydroxyphenol + S-Adenosyl-L-methionine <=> 2-Polyprenyl-6-methoxyphenol + S-Adenosyl-L-homocysteine (R08769, EC 2.1.1.222). Catalysed by 2-polyprenyl-6-hydroxyphenyl methylase / 3-demethylubiquinone-9 3-methyltransferase: ubiG (H8F01_15950).
6. 2-Polyprenyl-6-methoxyphenol => 2-Methoxy-6-all-trans-polyprenyl-1,4-benzoquinol. 2-Polyprenyl-6-methoxyphenol + Oxygen <=> 2-Methoxy-6-all-trans-polyprenyl-1,4-benzoquinol + H2O (R12658, EC 1.14.13.-). Catalysed by 2-octaprenyl-6-methoxyphenol hydroxylase: ubiH (H8F01_13230).
7. 2-Methoxy-6-all-trans-polyprenyl-1,4-benzoquinol => 5-Methoxy-2-methyl-3-(all-trans-polyprenyl)benzene-1,4-diol. S-Adenosyl-L-methionine + 2-Methoxy-6-all-trans-polyprenyl-1,4-benzoquinol <=> S-Adenosyl-L-homocysteine + 5-Methoxy-2-methyl-3-(all-trans-polyprenyl)benzene-1,4-diol (R09737, EC 2.1.1.201). Catalysed by demethylmenaquinone methyltransferase / 2-methoxy-6-polyprenyl-1,4-benzoquinol methylase: ubiE (H8F01_11125).
8. 5-Methoxy-2-methyl-3-(all-trans-polyprenyl)benzene-1,4-diol => 3-Demethylubiquinol. 5-Methoxy-2-methyl-3-(all-trans-polyprenyl)benzene-1,4-diol + Reduced acceptor + Oxygen <=> 3-Demethylubiquinol + Acceptor + H2O (R12067, EC 1.14.99.60). Catalysed by 3-demethoxyubiquinol 3-hydroxylase: coq7 (H8F01_12515).
9. 3-Demethylubiquinol => Ubiquinol. S-Adenosyl-L-methionine + 3-Demethylubiquinol <=> S-Adenosyl-L-homocysteine + Ubiquinol (R12657, EC 2.1.1.64). Catalysed by 2-polyprenyl-6-hydroxyphenyl methylase / 3-demethylubiquinone-9 3-methyltransferase: ubiG.

## NAD biosynthesis, tryptophan => quinolinate => NAD (module M00912, partly present)
1. L-Tryptophan => L-Formylkynurenine. L-Tryptophan + Oxygen <=> L-Formylkynurenine (R00678, EC 1.13.11.11). Catalysed by tryptophan 2,3-dioxygenase: H8F01_06510.
2. L-Formylkynurenine => L-Kynurenine. Reaction R01959. No gene is listed for this step.
3. L-Kynurenine => 3-Hydroxy-L-kynurenine. L-Kynurenine + Oxygen + NADPH + H+ <=> 3-Hydroxy-L-kynurenine + NADP+ + H2O (R01960, EC 1.14.13.9). Catalysed by kynurenine 3-monooxygenase: H8F01_17260.
4. 3-Hydroxy-L-kynurenine => 3-Hydroxyanthranilate. 3-Hydroxy-L-kynurenine + H2O <=> 3-Hydroxyanthranilate + L-Alanine (R02668, EC 3.7.1.3). Catalysed by kynureninase: kynU (H8F01_16075).
5. 3-Hydroxyanthranilate => 2-Amino-3-carboxymuconate semialdehyde. 3-Hydroxyanthranilate + Oxygen <=> 2-Amino-3-carboxymuconate semialdehyde (R02665, EC 1.13.11.6). Catalysed by 3-hydroxyanthranilate 3,4-dioxygenase: H8F01_01095.
6. 2-Amino-3-carboxymuconate semialdehyde => Quinolinate. Quinolinate + H2O <=> 2-Amino-3-carboxymuconate semialdehyde (R04293). Non-enzymatic.
7. Quinolinate => Nicotinate D-ribonucleotide. Nicotinate D-ribonucleotide + Diphosphate + CO2 <=> Quinolinate + 5-Phospho-alpha-D-ribose 1-diphosphate (R03348, EC 2.4.2.19). Catalysed by nicotinate-nucleotide pyrophosphorylase (carboxylating): nadC (H8F01_14930).
8. Nicotinate D-ribonucleotide => Deamino-NAD+. ATP + Nicotinate D-ribonucleotide <=> Diphosphate + Deamino-NAD+ (R03005, EC 2.7.7.18). Catalysed by nicotinate-nucleotide adenylyltransferase: nadD (H8F01_15595).
9. Deamino-NAD+ => NAD+. ATP + Deamino-NAD+ + L-Glutamine + H2O <=> AMP + Diphosphate + NAD+ + L-Glutamate (R00257, EC 6.3.5.1). Catalysed by NAD+ synthase (glutamine-hydrolysing): H8F01_13610.

## De novo pyrimidine biosynthesis, glutamine (+ PRPP) => UMP (module M00051, partly present)
1. L-Glutamine => Carbamoyl phosphate. 2 ATP + L-Glutamine + HCO3- + H2O <=> 2 ADP + Orthophosphate + L-Glutamate + Carbamoyl phosphate (R00575, EC 6.3.5.5). Catalysed by carbamoyl-phosphate synthase large subunit: carB (H8F01_18050); carbamoyl-phosphate synthase small subunit: carA (H8F01_18045).
2. Carbamoyl phosphate => N-Carbamoyl-L-aspartate. Carbamoyl phosphate + L-Aspartate <=> Orthophosphate + N-Carbamoyl-L-aspartate (R01397, EC 2.1.3.2). Catalysed by aspartate carbamoyltransferase catalytic subunit: H8F01_14500.
3. N-Carbamoyl-L-aspartate => (S)-Dihydroorotate. (S)-Dihydroorotate + H2O <=> N-Carbamoyl-L-aspartate (R01993, EC 3.5.2.3). Catalysed by dihydroorotase: H8F01_15980, pyrC (H8F01_19880).
4. (S)-Dihydroorotate => Orotate. (S)-Dihydroorotate + Quinone <=> Orotate + Hydroquinone (R01868, EC 1.3.5.2). Catalysed by dihydroorotate dehydrogenase: H8F01_17080.
5. Orotate + 5-Phospho-alpha-D-ribose 1-diphosphate => Orotidine 5'-phosphate. Orotidine 5'-phosphate + Diphosphate <=> Orotate + 5-Phospho-alpha-D-ribose 1-diphosphate (R01870, EC 2.4.2.10). Catalysed by orotate phosphoribosyltransferase: pyrE (H8F01_10595).
6. Orotidine 5'-phosphate => UMP. Orotidine 5'-phosphate <=> UMP + CO2 (R00965, EC 4.1.1.23). Catalysed by orotidine-5'-phosphate decarboxylase: pyrF (H8F01_05850).

## Thiamine biosynthesis, prokaryotes, AIR (+ DXP/tyrosine) => TMP/TPP (module M00127, partly present)
1. Sulfur-carrier protein => Adenylyl-[sulfur-carrier protein]. Reaction R07459. No gene is listed for this step.
2. Adenylyl-[sulfur-carrier protein] => Thiocarboxy-[sulfur-carrier protein]. Reaction R07461. No gene is listed for this step.
3. New starting compound: L-Tyrosine => Iminoglycine. Reaction R10246. No gene is listed for this step.
4. 1-Deoxy-D-xylulose 5-phosphate + Iminoglycine + Thiocarboxy-[sulfur-carrier protein] => 2-[(2R,5Z)-2-Carboxy-4-methylthiazol-5(2H)-ylidene]ethyl phosphate. 1-Deoxy-D-xylulose 5-phosphate + Iminoglycine + Thiocarboxy-[sulfur-carrier protein] <=> 2-[(2R,5Z)-2-Carboxy-4-methylthiazol-5(2H)-ylidene]ethyl phosphate + Sulfur-carrier protein + 2 H2O (R10247, EC 2.8.1.10). Catalysed by thiazole synthase: H8F01_12890.
5. 2-[(2R,5Z)-2-Carboxy-4-methylthiazol-5(2H)-ylidene]ethyl phosphate => 2-(2-Carboxy-4-methylthiazol-5-yl)ethyl phosphate. Reaction R09977. No gene is listed for this step.
6. New starting compound: Aminoimidazole ribotide => 4-Amino-2-methyl-5-(phosphooxymethyl)pyrimidine. Aminoimidazole ribotide + S-Adenosyl-L-methionine <=> 4-Amino-2-methyl-5-(phosphooxymethyl)pyrimidine + 5'-Deoxyadenosine + L-Methionine + Formate + CO (R03472, EC 4.1.99.17). Catalysed by phosphomethylpyrimidine synthase: thiC (H8F01_07420).
7. 4-Amino-2-methyl-5-(phosphooxymethyl)pyrimidine => 4-Amino-5-hydroxymethyl-2-methylpyrimidine diphosphate. ATP + 4-Amino-2-methyl-5-(phosphooxymethyl)pyrimidine <=> ADP + 4-Amino-5-hydroxymethyl-2-methylpyrimidine diphosphate (R04509, EC 2.7.4.7). Catalysed by hydroxymethylpyrimidine/phosphomethylpyrimidine kinase: thiD (H8F01_03930).
8. 4-Amino-5-hydroxymethyl-2-methylpyrimidine diphosphate + 2-(2-Carboxy-4-methylthiazol-5-yl)ethyl phosphate => Thiamin monophosphate. 4-Amino-5-hydroxymethyl-2-methylpyrimidine diphosphate + 2-(2-Carboxy-4-methylthiazol-5-yl)ethyl phosphate <=> Thiamin monophosphate + Diphosphate + CO2 (R10712, EC 2.5.1.3). Catalysed by thiamine-phosphate pyrophosphorylase: H8F01_07310.
9. Thiamin monophosphate => Thiamin diphosphate. ATP + Thiamin monophosphate <=> ADP + Thiamin diphosphate (R00617, EC 2.7.4.16). Catalysed by thiamine-monophosphate kinase: thiL (H8F01_05770).

## Pyridoxal phosphate biosynthesis, erythrose-4P => pyridoxal-P (module M00124, partly present)
1. D-Erythrose 4-phosphate <=> 4-Phospho-D-erythronate. Reaction R01825. No gene is listed for this step.
2. 4-Phospho-D-erythronate <=> 2-Oxo-3-hydroxy-4-phosphobutanoate. Reaction R04210. No gene is listed for this step.
3. 2-Oxo-3-hydroxy-4-phosphobutanoate <=> O-Phospho-4-hydroxy-L-threonine. O-Phospho-4-hydroxy-L-threonine + 2-Oxoglutarate <=> 2-Oxo-3-hydroxy-4-phosphobutanoate + L-Glutamate (R05085, EC 2.6.1.52). Catalysed by phosphoserine aminotransferase: serC (H8F01_18960).
4. O-Phospho-4-hydroxy-L-threonine => 2-Amino-3-oxo-4-phosphonooxybutyrate. O-Phospho-4-hydroxy-L-threonine + NAD+ <=> 2-Amino-3-oxo-4-phosphonooxybutyrate + NADH + H+ (R05681, EC 1.1.1.262). Catalysed by 4-hydroxythreonine-4-phosphate dehydrogenase: pdxA (H8F01_13200).
5. 2-Amino-3-oxo-4-phosphonooxybutyrate => 3-Amino-2-oxopropyl phosphate. 2-Amino-3-oxo-4-phosphonooxybutyrate <=> 3-Amino-2-oxopropyl phosphate + CO2 (R07406, EC 1.1.1.262). Catalysed by 4-hydroxythreonine-4-phosphate dehydrogenase: pdxA.
6. 3-Amino-2-oxopropyl phosphate => Pyridoxine phosphate. 3-Amino-2-oxopropyl phosphate + 1-Deoxy-D-xylulose 5-phosphate <=> Pyridoxine phosphate + Orthophosphate + 2 H2O (R05838, EC 2.6.99.2). Catalysed by pyridoxine 5-phosphate synthase: H8F01_10040.
7. Pyridoxine phosphate => Pyridoxal phosphate. Pyridoxine phosphate + Oxygen <=> Hydrogen peroxide + Pyridoxal phosphate (R00278, EC 1.4.3.5). Catalysed by pyridoxamine 5'-phosphate oxidase: pdxH (H8F01_05570).

## C1-unit interconversion, prokaryotes (module M00140, partly present)
1. Tetrahydrofolate => 5,10-Methylenetetrahydrofolate. 5,10-Methylenetetrahydrofolate + Glycine + H2O <=> Tetrahydrofolate + L-Serine (R00945, EC 2.1.2.1). Catalysed by glycine hydroxymethyltransferase: H8F01_05825.
2. 5,10-Methylenetetrahydrofolate <=> 5,10-Methenyltetrahydrofolate. 5,10-Methylenetetrahydrofolate + NADP+ <=> 5,10-Methenyltetrahydrofolate + NADPH (R01220, EC 1.5.1.5). Catalysed by methylenetetrahydrofolate dehydrogenase (NADP+) / methenyltetrahydrofolate cyclohydrolase: folD (H8F01_19105).
3. 5,10-Methenyltetrahydrofolate <=> 10-Formyltetrahydrofolate. 5,10-Methenyltetrahydrofolate + H2O <=> 10-Formyltetrahydrofolate + H+ (R01655, EC 3.5.4.9). Catalysed by methylenetetrahydrofolate dehydrogenase (NADP+) / methenyltetrahydrofolate cyclohydrolase: folD.
4. 10-Formyltetrahydrofolate => Tetrahydrofolate. Reaction R00943. No gene is listed for this step.

## Further reactions
Cobyrinate => Cob(II)yrinate a,c diamide. Cobyrinate + 2 L-Glutamine + 2 ATP + 2 H2O <=> Cob(II)yrinate a,c diamide + 2 L-Glutamate + 2 ADP + 2 Orthophosphate (R05815, EC 6.3.5.11). Catalysed by cobyrinic acid a,c-diamide synthase: H8F01_13665.
1,4-Dihydroxy-2-naphthoyl-CoA => 1,4-Dihydroxy-2-naphthoate. 1,4-Dihydroxy-2-naphthoyl-CoA + H2O <=> 1,4-Dihydroxy-2-naphthoate + CoA (R07262, EC 3.1.2.28). Catalysed by 1,4-dihydroxy-2-naphthoyl-CoA hydrolase: H8F01_07775.
Hydrogenobyrinate => Hydrogenobyrinate a,c diamide. Hydrogenobyrinate + 2 L-Glutamine + 2 ATP + 2 H2O <=> Hydrogenobyrinate a,c diamide + 2 Orthophosphate + 2 L-Glutamate + 2 ADP (R05224, EC 6.3.5.9). Catalysed by cobyrinic acid a,c-diamide synthase: H8F01_13665.
Hydrogenobyrinate a,c diamide => Cob(II)yrinate a,c diamide. Hydrogenobyrinate a,c diamide + Cobalt ion + ATP + H2O <=> Cob(II)yrinate a,c diamide + Orthophosphate + ADP + H+ (R05227, EC 6.6.1.2). Catalysed by cobaltochelatase CobS: H8F01_00895.
Demethylmenaquinol => Menaquinol. Demethylmenaquinol + S-Adenosyl-L-methionine <=> Menaquinol + S-Adenosyl-L-homocysteine (R09736, EC 2.1.1.163). Catalysed by demethylmenaquinone methyltransferase / 2-methoxy-6-polyprenyl-1,4-benzoquinol methylase: ubiE.
Coproporphyrin III => Fe-coproporphyrin III. Fe-coproporphyrin III + 2 H+ <=> Coproporphyrin III + Fe2+ (R11329, EC 4.99.1.9). Catalysed by protoporphyrin/coproporphyrin ferrochelatase: H8F01_07985.
D-Glucose 1-phosphate => UDP-glucose. UTP + D-Glucose 1-phosphate <=> Diphosphate + UDP-glucose (R00289, EC 2.7.7.9). Catalysed by UTP--glucose-1-phosphate uridylyltransferase: galU (H8F01_18115).
UDP-glucose => UDP-glucuronate. UDP-glucose + H2O + 2 NAD+ <=> UDP-glucuronate + 2 NADH + 2 H+ (R00286, EC 1.1.1.22). Catalysed by UDPglucose 6-dehydrogenase: H8F01_21590.
beta-D-Glucuronoside => D-Glucuronate. H2O + beta-D-Glucuronoside <=> D-Glucuronate + Alcohol (R01478, EC 3.2.1.31). Catalysed by beta-glucuronidase: H8F01_19710.
Thiamin monophosphate => Thiamine. Thiamin monophosphate + H2O <=> Thiamine + Orthophosphate (R02135, EC 3.1.3.1). Catalysed by alkaline phosphatase: H8F01_08490.
GTP => (8S)-3',8-Cyclo-7,8-dihydroguanosine 5'-triphosphate. GTP + S-Adenosyl-L-methionine + Reduced acceptor <=> (8S)-3',8-Cyclo-7,8-dihydroguanosine 5'-triphosphate + 5'-Deoxyadenosine + L-Methionine + Acceptor (R09394, EC 4.1.99.22). Catalysed by GTP 3',8-cyclase: moaA (H8F01_01975).
(8S)-3',8-Cyclo-7,8-dihydroguanosine 5'-triphosphate => Precursor Z. (8S)-3',8-Cyclo-7,8-dihydroguanosine 5'-triphosphate + H2O <=> Precursor Z + Diphosphate (R11372, EC 4.6.1.17). Catalysed by cyclic pyranopterin monophosphate synthase: H8F01_01965, moaC (H8F01_01970).
Adenylated molybdopterin => Molybdoenzyme molybdenum cofactor. Adenylated molybdopterin + Molybdate <=> Molybdoenzyme molybdenum cofactor + AMP + H2O (R09735, EC 2.10.1.1). Catalysed by molybdopterin molybdotransferase: H8F01_01980, H8F01_02005.
3-Aminopropanal => beta-Alanine. 3-Aminopropanal + NAD+ + H2O <=> beta-Alanine + NADH + H+ (R00904, EC 1.2.1.3). Catalysed by aldehyde dehydrogenase (NAD+): H8F01_02015.
8-Amino-7-(carboxyamino)nonanoate => Dethiobiotin. 8-Amino-7-(carboxyamino)nonanoate + ATP <=> Dethiobiotin + ADP + Orthophosphate (R12934, EC 6.3.3.3). Catalysed by dethiobiotin synthetase: bioD.
4-Amino-4-deoxychorismate => 4-Aminobenzoate. 4-Amino-4-deoxychorismate <=> 4-Aminobenzoate + Pyruvate (R05553, EC 4.1.3.38). Catalysed by 4-amino-4-deoxychorismate lyase: pabC (H8F01_17535).
Phylloquinone => Phylloquinol. Phylloquinone + NADH + H+ <=> Phylloquinol + NAD+ (R03816, EC 1.6.5.2). Catalysed by NAD(P)H dehydrogenase (quinone): wrbA (H8F01_05070).
Heme => Heme O. Heme + H2O + trans,trans-Farnesyl diphosphate <=> Heme O + Diphosphate (R07411, EC 2.5.1.141). Catalysed by heme o synthase: H8F01_11870.
Heme O => Heme A. Heme O + H2O + 2 Acceptor <=> Heme A + 2 Reduced acceptor (R07412, EC 1.17.99.9). Catalysed by heme a synthase: H8F01_11865.
GTP => 7,8-Dihydroneopterin 3'-triphosphate. GTP + H2O <=> 7,8-Dihydroneopterin 3'-triphosphate + Formate (R00424, EC 3.5.4.16). Catalysed by GTP cyclohydrolase IA: folE; GTP cyclohydrolase IB: H8F01_15965, H8F01_19885.
7,8-Dihydroneopterin 3'-triphosphate => 6-Pyruvoyltetrahydropterin. 7,8-Dihydroneopterin 3'-triphosphate <=> 6-Pyruvoyltetrahydropterin + Triphosphate (R04286, EC 4.2.3.12). Catalysed by 6-pyruvoyltetrahydropterin/6-carboxytetrahydropterin synthase: queD (H8F01_09300).
4-Methyl-5-(2-phosphooxyethyl)thiazole + 4-Amino-5-hydroxymethyl-2-methylpyrimidine diphosphate => Thiamin monophosphate. 4-Amino-5-hydroxymethyl-2-methylpyrimidine diphosphate + 4-Methyl-5-(2-phosphooxyethyl)thiazole <=> Diphosphate + Thiamin monophosphate (R03223, EC 2.5.1.3). Catalysed by thiamine-phosphate pyrophosphorylase: H8F01_07310.
Menaquinone => Menaquinol. Menaquinone + H+ + NADH <=> Menaquinol + NAD+ (R02964, EC 1.6.5.2). Catalysed by NAD(P)H dehydrogenase (quinone): wrbA.
NAD+ => NADP+. ATP + NAD+ <=> ADP + NADP+ (R00104, EC 2.7.1.23). Catalysed by NAD+ kinase: H8F01_16890.
Dihydrofolate <=> Folate. Dihydrofolate + NAD+ <=> Folate + NADH + H+ (R02235, EC 1.5.1.3). Catalysed by dihydrofolate reductase: H8F01_00465, H8F01_14755.
Folate => Tetrahydrofolate. Tetrahydrofolate + 2 NAD+ <=> Folate + 2 NADH + 2 H+ (R00937, EC 1.5.1.3). Catalysed by dihydrofolate reductase: H8F01_00465, H8F01_14755.
Tetrahydrofolate <=> THF-L-glutamate. ATP + Tetrahydrofolate + L-Glutamate <=> ADP + Orthophosphate + THF-L-glutamate (R00942, EC 6.3.2.17). Catalysed by dihydrofolate synthase / folylpolyglutamate synthase: folC.
Folate => Tetrahydrofolate. Tetrahydrofolate + 2 NADP+ <=> Folate + 2 NADPH + 2 H+ (R00940, EC 1.5.1.3). Catalysed by dihydrofolate reductase: H8F01_00465, H8F01_14755.
Dihydrofolate <=> Folate. Dihydrofolate + NADP+ <=> Folate + NADPH + H+ (R02236, EC 1.5.1.3). Catalysed by dihydrofolate reductase: H8F01_00465, H8F01_14755.
UDP-glucuronate <=> UDP-D-galacturonate (R01385, EC 5.1.3.6). Catalysed by UDP-glucuronate 4-epimerase: H8F01_00065, H8F01_15060.
4-Amino-5-hydroxymethyl-2-methylpyrimidine => 4-Amino-2-methyl-5-(phosphooxymethyl)pyrimidine. ATP + 4-Amino-5-hydroxymethyl-2-methylpyrimidine <=> ADP + 4-Amino-2-methyl-5-(phosphooxymethyl)pyrimidine (R03471, EC 2.7.1.49). Catalysed by hydroxymethylpyrimidine/phosphomethylpyrimidine kinase: thiD.
Enzyme N6-(dihydrolipoyl)lysine <=> Enzyme N6-(lipoyl)lysine. Enzyme N6-(dihydrolipoyl)lysine + NAD+ <=> Enzyme N6-(lipoyl)lysine + NADH + H+ (R07618, EC 1.8.1.4). Catalysed by dihydrolipoyl dehydrogenase: lpdA (H8F01_12285), lpdA (H8F01_17745).
L-Methionine => S-Adenosyl-L-methionine. Orthophosphate + Diphosphate + S-Adenosyl-L-methionine <=> ATP + L-Methionine + H2O (R00177, EC 2.5.1.6). Catalysed by S-adenosylmethionine synthetase: H8F01_13025.
Nicotinamide => Nicotinate. Nicotinamide + H2O <=> Nicotinate + Ammonia (R01268, EC 3.5.1.19). Catalysed by nicotinamidase/pyrazinamidase: pncA (H8F01_06815).
Nicotinate => Nicotinate D-ribonucleotide. Nicotinate D-ribonucleotide + Diphosphate + ADP + Orthophosphate <=> Nicotinate + 5-Phospho-alpha-D-ribose 1-diphosphate + ATP + H2O + H+ (R01724, EC 6.3.4.21). Catalysed by nicotinate phosphoribosyltransferase: pncB (H8F01_04240).
Cob(I)alamin => Cobamide coenzyme. ATP + Cob(I)alamin <=> Triphosphate + Cobamide coenzyme (R01492, EC 2.5.1.17). Catalysed by cob(I)alamin adenosyltransferase: H8F01_13220; cob(I)alamin adenosyltransferase: cobO.
Biopterin => Tetrahydrobiopterin. Tetrahydrobiopterin + 2 NADP+ <=> Biopterin + 2 NADPH + 2 H+ (R01812, EC 1.5.1.33). Catalysed by pteridine reductase: H8F01_11960.
3-(4-Hydroxyphenyl)pyruvate => Homogentisate. 3-(4-Hydroxyphenyl)pyruvate + Oxygen <=> Homogentisate + CO2 (R02521, EC 1.13.11.27). Catalysed by 4-hydroxyphenylpyruvate dioxygenase: hppD (H8F01_06490).
L-Cysteine => [Enzyme]-S-sulfanylcysteine. [Enzyme]-cysteine + L-Cysteine <=> [Enzyme]-S-sulfanylcysteine + L-Alanine (R07460, EC 2.8.1.7). Catalysed by cysteine desulfurase: H8F01_01330.
Reduced FMN => Dimethylbenzimidazole. Reduced FMN + Oxygen <=> Dimethylbenzimidazole + D-Erythrose 4-phosphate + H2O (R09083, EC 1.13.11.79). Catalysed by 5,6-dimethylbenzimidazole synthase: bluB (H8F01_03225).
Biopterin => 7,8-Dihydrobiopterin. 7,8-Dihydrobiopterin + NADP+ <=> Biopterin + NADPH + H+ (R12644, EC 1.5.1.33). Catalysed by pteridine reductase: H8F01_11960.
7,8-Dihydrobiopterin => Tetrahydrobiopterin. Tetrahydrobiopterin + NADP+ <=> 7,8-Dihydrobiopterin + NADPH + H+ (R11765, EC 1.5.1.3, 1.5.1.33). Catalysed by dihydrofolate reductase: H8F01_00465, H8F01_14755; pteridine reductase: H8F01_11960.
THF-polyglutamate <=> THF-polyglutamate. ATP + THF-polyglutamate(n) + L-Glutamate <=> ADP + Orthophosphate + THF-polyglutamate(n+1) (R04241, EC 6.3.2.17). Catalysed by dihydrofolate synthase / folylpolyglutamate synthase: folC.

## Modules complete in this genome
Riboflavin biosynthesis, plants and bacteria, GTP => riboflavin/FMN/FAD (M00125)
Tetrahydrofolate biosynthesis, GTP => THF (M00126)
Adenine ribonucleotide biosynthesis, IMP => ADP,ATP (M00049)
Pyrimidine ribonucleotide biosynthesis, UMP => UDP/UTP,CDP/CTP (M00052)
Glutathione biosynthesis, glutamate => glutathione (M00118)
Pantothenate biosynthesis, valine/L-aspartate => pantothenate (M00119)
Coenzyme A biosynthesis, pantothenate => CoA (M00120)
Heme biosynthesis, plants and bacteria, glutamate => heme (M00121)
Cobalamin biosynthesis, cobyrinate a,c-diamide => cobalamin (M00122)
Biotin biosynthesis, pimeloyl-ACP/CoA => biotin (M00123)
Pimeloyl-ACP biosynthesis, BioC-BioH pathway, malonyl-ACP => pimeloyl-ACP (M00572)
Siroheme biosynthesis, glutamyl-tRNA => siroheme (M00846)
Lipoic acid biosynthesis, plants and bacteria, octanoyl-ACP => dihydrolipoyl-E2/H (M00881)
